Oxidative Phosphorylation in an organism or community that the file does not name
Subsystem of lane122s000534_megahit (franciscozorrilla/soil_auxo), a genome-scale metabolic model of an organism or community that the file does not name. It holds 16 reactions and 11 genes.
The model file names no subsystems; reactions are grouped by the subsystem or pathway that their identifiers have in BiGG, VMH, KEGG or MetaCyc, so a group may be only a fragment of its pathway.

1. ATP synthase (four protons for one ATP) (periplasm) (ATPS4rpp), EC 3.6.3.14
   ADP [cytosol] + 4 H+ [periplasm] + Phosphate [cytosol] ⇌ ATP [cytosol] + H2O [cytosol] + 3 H+ [cytosol]
   Genes: k141_42_flag_0_multi_282_5735_len_390451_309
   MetaNetX MNXR96136

2. Calcium transport via ABC system (CA2abc), EC 3.6.3.8
   ATP [cytosol] + Calcium [extracellular space] + H2O [cytosol] → ADP [cytosol] + Calcium [cytosol] + H+ [cytosol] + Phosphate [cytosol]
   Rhea 18105, 18106; MetaNetX MNXR96434

3. Cytochrome oxidase bo3 (ubiquinol-8: 4 protons) (periplasm) (CYTBO3_4pp)
   4 H+ [cytosol] + 0.5 O2 [cytosol] + Ubiquinol-8 [cytosol] → H2O [cytosol] + 4 H+ [periplasm] + Ubiquinone-8 [cytosol]
   MetaNetX MNXR97036

4. Glycerol-3-phosphate dehydrogenase (ubiquinone-8) (G3PD5)
   Glycerol 3-phosphate + Ubiquinone-8 → Dihydroxyacetone phosphate + Ubiquinol-8  (cytosol)
   Genes: k141_23_flag_1_multi_310_0000_len_322474_18
   Rhea 28751, 28752; MetaNetX MNXR99880

5. Glycerol-3-phosphate dehydrogenase (demethylmenaquinone-8) (G3PD7), EC 1.1.99.5
   2-Demethylmenaquinone 8 + Glycerol 3-phosphate → 2-Demethylmenaquinol 8 + Dihydroxyacetone phosphate  (cytosol)
   Genes: k141_23_flag_1_multi_310_0000_len_322474_18
   MetaNetX MNXR99882

6. Glucose dehydrogenase (ubiquinone-8 as acceptor) (periplasm) (GLCDpp)
   D-Glucose [periplasm] + H2O [periplasm] + Ubiquinone-8 [cytosol] → D-Gluconate [periplasm] + H+ [periplasm] + Ubiquinol-8 [cytosol]
   Genes: k141_23_flag_1_multi_310_0000_len_322474_1
   MetaNetX MNXR100177

7. NADH dehydrogenase (demethylmenaquinone-8 & 0 protons) (NADH9)
   2-Demethylmenaquinone 8 + H+ + Nicotinamide adenine dinucleotide - reduced → 2-Demethylmenaquinol 8 + Nicotinamide adenine dinucleotide  (cytosol)
   Genes: k141_13_flag_1_multi_266_9733_len_119859_14
   Rhea 30507, 30508; MetaNetX MNXR101876

8. NAD transhydrogenase (NADTRHD), EC 1.6.1.1, 1.6.1.2, 1.6.1.3
   Nicotinamide adenine dinucleotide + Nicotinamide adenine dinucleotide phosphate - reduced → Nicotinamide adenine dinucleotide - reduced + Nicotinamide adenine dinucleotide phosphate  (cytosol)
   Genes: k141_27_flag_1_multi_338_6973_len_214565_113
   Rhea 11692, 11693; KEGG R00112; MetaNetX MNXR101898

9. Polyphosphate kinase (PPK)
   ATP + Phosphate → ADP + Diphosphate  (cytosol)
   Genes: k141_24_flag_0_multi_326_0000_len_144758_121

10. Polyphosphate kinase (PPK2)
   ATP + Diphosphate → ADP + Inorganic triphosphate  (cytosol)
   Genes: k141_24_flag_0_multi_326_0000_len_144758_121

11. NAD(P) transhydrogenase (periplasm) (THD2pp), EC 1.6.1.1
   2 H+ [periplasm] + Nicotinamide adenine dinucleotide - reduced [cytosol] + Nicotinamide adenine dinucleotide phosphate [cytosol] → 2 H+ [cytosol] + Nicotinamide adenine dinucleotide [cytosol] + Nicotinamide adenine dinucleotide phosphate - reduced [cytosol]
   Genes: k141_27_flag_1_multi_338_6973_len_214565_113
   MetaNetX MNXR104805

12. Thioredoxin reductase (NADPH) (TRDR), EC 1.6.4.5, 1.8.1.9
   H+ + Nicotinamide adenine dinucleotide phosphate - reduced + Oxidized thioredoxin → Nicotinamide adenine dinucleotide phosphate + Reduced thioredoxin  (cytosol)
   Genes: k141_27_flag_1_multi_338_6973_len_214565_95 or k141_39_flag_1_multi_288_0000_len_258057_228
   KEGG R02016; MetaNetX MNXR104766

13. Cytochrome oxidase bd (menaquinol-8: 2 protons) (periplasm) (CYTBD2pp)
   2 H+ [cytosol] + Menaquinol 8 [cytosol] + 0.5 O2 [cytosol] → H2O [cytosol] + 2 H+ [periplasm] + Menaquinone 8 [cytosol]
   Genes: k141_11_flag_0_multi_267_0000_len_105311_47 and k141_11_flag_0_multi_267_0000_len_105311_48 and k141_11_flag_0_multi_267_0000_len_105311_49
   MetaNetX MNXR97032

14. Glycerol-3-phosphate dehydrogenase (menaquinone-8) (G3PD6)
   Glycerol 3-phosphate + Menaquinone 8 → Dihydroxyacetone phosphate + Menaquinol 8  (cytosol)
   Genes: k141_23_flag_1_multi_310_0000_len_322474_18
   Rhea 29223, 29224; MetaNetX MNXR99881

15. Hydrogenase (menaquinone8: 2 protons) (periplasm) (HYD2pp)
   Hydrogen [cytosol] + 2 H+ [cytosol] + Menaquinone 8 [cytosol] → 2 H+ [periplasm] + Menaquinol 8 [cytosol]
   Rhea 29051, 29052; MetaNetX MNXR100754

16. NADH dehydrogenase (menaquinone-8 & 0 protons) (NADH10)
   H+ + Menaquinone 8 + Nicotinamide adenine dinucleotide - reduced → Menaquinol 8 + Nicotinamide adenine dinucleotide  (cytosol)
   Genes: k141_13_flag_1_multi_266_9733_len_119859_14
   Rhea 29243, 29244; MetaNetX MNXR101863